Fatty acid biosynthesis in Mycobacterium triplex
Subsystem of 47839.7 (emmamglass/ProbioticsAndWomensHealth), a genome-scale metabolic model of Mycobacterium triplex. It holds 43 reactions and 129 genes.
The model file names no subsystems; reactions are grouped by the subsystem or pathway that their identifiers have in BiGG, VMH, KEGG or MetaCyc, so a group may be only a fragment of its pathway.
The model names genes by KEGG entries, such as mfj:MFLOJ_49820. These are probably homologs, not this organism's own genes.

- NADP + R-3-hydroxypalmitoyl-acyl-carrierprotein- + 2 H+ ⇌ NADPH + 3-oxohexadecanoyl-acp in the cytosol. (3R)-3-Hydroxypalmitoyl-[acyl-carrier-protein]:NADP+ oxidoreductase (EC 1.1.1.100, 2.3.1.85, 2.3.1.86), encoded by mfj:MFLOJ_49820 or lcv:FBA2_05595 or mfj:MFLOJ_33390 or brw:GOP56_10450 or cthm:CFE_0983 or cte:CT2116 or mmal:CKJ54_06915 or mfj:MFLOJ_33560 or sma:SAVERM_7259 or frp:AX769_07295 or mauu:NCTC10437_04370 or mfj:MFLOJ_40800 or tpx:Turpa_2755 or rrz:CS378_14535 or bja:bll1230 or mav:MAV_2549 or mfj:MFLOJ_45340 or mmal:CKJ54_08635 or mfj:MFLOJ_55060 or mpk:VL20_3346 or mkn:MKAN_15770 or amn:RAM_07280 or mgi:Mflv_2071 or dwd:DSCW_59060 or vga:BSQ33_14210 or achb:DVB37_15035 or mdu:MDUV_31390 or mfj:MFLOJ_30620 or ndk:I601_0570 or aba:Acid345_0265 or shum:STHU_23310 or mfj:MFLOJ_51490 or sacg:FDZ84_06455 or cdx:CDES_11295 or mfj:MFLOJ_21460 or mfj:MFLOJ_23730 or pmad:BAY61_15975 or mmal:CKJ54_09310 or apre:CNX65_20595 or nag:AArcMg_0838 or kal:KALB_2185 or amd:AMED_4941 or mno:Mnod_3437 or mpa:MAP_0603 or mix:AB663_001030 or dgo:DGo_CA1162 or rer:RER_51740 or dwd:DSCW_59070 or mfj:MFLOJ_02760 or sphd:HY78_26460 or mfj:MFLOJ_07270 or bcad:DBX24_08480 or mfj:MFLOJ_50740.
- Myristoyl-ACP + Malonyl-acyl-carrierprotein- ⇌ CO2 + 3-oxohexadecanoyl-acp + ACP in the cytosol. 3-oxoacyl-[acyl-carrier-protein] synthase (EC 2.3.1.179, 2.3.1.180, 2.3.1.41), encoded by fjo:Fjoh_4313 or salu:DC74_5495 or pfla:Pflav_056890 or toq:HCG51_04705 or mfj:MFLOJ_51490 or cdx:CDES_11295 or msm:MSMEG_1204 or mtj:J112_20430.
- ACP + H+ + Malonyl-CoA ⇌ Malonyl-acyl-carrierprotein- + CoA in the cytosol. FabD (EC 2.3.1.39, 2.3.1.85, 2.3.1.86), encoded by mfj:MFLOJ_00480 or lkm:EFP84_19320 or mfj:MFLOJ_51490 or cdx:CDES_11295 or mfj:MFLOJ_26140.
- Butyryl-ACP + Malonyl-acyl-carrierprotein- ⇌ CO2 + 3-Oxohexanoyl-[acp] + ACP in the cytosol. 3-oxo-hexanoyl-[acyl-carrier protein] synthase (EC 2.3.1.179, 2.3.1.180, 2.3.1.41), encoded by fjo:Fjoh_4313 or salu:DC74_5495 or pfla:Pflav_056890 or toq:HCG51_04705 or mfj:MFLOJ_51490 or cdx:CDES_11295 or msm:MSMEG_1204 or mtj:J112_20430.
- D-3-Hydroxyhexanoyl-[acp] + NADP ⇌ 3-Oxohexanoyl-[acp] + NADPH in the cytosol. 3-Hydroxyhexanoyl-[Acyl-Carrier Protein] Reductase (EC 1.1.1.100, 2.3.1.85, 2.3.1.86), encoded by mfj:MFLOJ_49820 or lcv:FBA2_05595 or mfj:MFLOJ_33390 or brw:GOP56_10450 or cthm:CFE_0983 or cte:CT2116 or mmal:CKJ54_06915 or mfj:MFLOJ_33560 or sma:SAVERM_7259 or frp:AX769_07295 or mauu:NCTC10437_04370 or mfj:MFLOJ_40800 or tpx:Turpa_2755 or rrz:CS378_14535 or bja:bll1230 or mav:MAV_2549 or mfj:MFLOJ_45340 or mmal:CKJ54_08635 or mfj:MFLOJ_55060 or mpk:VL20_3346 or mkn:MKAN_15770 or amn:RAM_07280 or mgi:Mflv_2071 or dwd:DSCW_59060 or vga:BSQ33_14210 or achb:DVB37_15035 or mdu:MDUV_31390 or mfj:MFLOJ_30620 or ndk:I601_0570 or aba:Acid345_0265 or shum:STHU_23310 or mfj:MFLOJ_51490 or sacg:FDZ84_06455 or cdx:CDES_11295 or mfj:MFLOJ_21460 or mfj:MFLOJ_23730 or pmad:BAY61_15975 or mmal:CKJ54_09310 or apre:CNX65_20595 or nag:AArcMg_0838 or kal:KALB_2185 or amd:AMED_4941 or mno:Mnod_3437 or mpa:MAP_0603 or mix:AB663_001030 or dgo:DGo_CA1162 or rer:RER_51740 or dwd:DSCW_59070 or mfj:MFLOJ_02760 or sphd:HY78_26460 or mfj:MFLOJ_07270 or bcad:DBX24_08480 or mfj:MFLOJ_50740.
- Octanoyl-ACP + Malonyl-acyl-carrierprotein- ⇌ CO2 + 3-oxodecanoyl-acp + ACP in the cytosol. 3-oxo-decanoyl-[acyl-carrier protein] synthase (EC 2.3.1.179, 2.3.1.180, 2.3.1.41), encoded by fjo:Fjoh_4313 or salu:DC74_5495 or pfla:Pflav_056890 or toq:HCG51_04705 or mfj:MFLOJ_51490 or cdx:CDES_11295 or msm:MSMEG_1204 or mtj:J112_20430.
- (R)-3-Hydroxydecanoyl-[acyl-carrier protein] + NADP ⇌ 3-oxodecanoyl-acp + NADPH + H+ in the cytosol. (3R)-3-Hydroxydecanoyl-[acyl-carrier-protein]:NADP+ oxidoreductase (EC 1.1.1.100, 2.3.1.85, 2.3.1.86), encoded by mfj:MFLOJ_49820 or lcv:FBA2_05595 or mfj:MFLOJ_33390 or brw:GOP56_10450 or cthm:CFE_0983 or cte:CT2116 or mmal:CKJ54_06915 or mfj:MFLOJ_33560 or sma:SAVERM_7259 or frp:AX769_07295 or mauu:NCTC10437_04370 or mfj:MFLOJ_40800 or tpx:Turpa_2755 or rrz:CS378_14535 or bja:bll1230 or mav:MAV_2549 or mfj:MFLOJ_45340 or mmal:CKJ54_08635 or mfj:MFLOJ_55060 or mpk:VL20_3346 or mkn:MKAN_15770 or amn:RAM_07280 or mgi:Mflv_2071 or dwd:DSCW_59060 or vga:BSQ33_14210 or achb:DVB37_15035 or mdu:MDUV_31390 or mfj:MFLOJ_30620 or ndk:I601_0570 or aba:Acid345_0265 or shum:STHU_23310 or mfj:MFLOJ_51490 or sacg:FDZ84_06455 or cdx:CDES_11295 or mfj:MFLOJ_21460 or mfj:MFLOJ_23730 or pmad:BAY61_15975 or mmal:CKJ54_09310 or apre:CNX65_20595 or nag:AArcMg_0838 or kal:KALB_2185 or amd:AMED_4941 or mno:Mnod_3437 or mpa:MAP_0603 or mix:AB663_001030 or dgo:DGo_CA1162 or rer:RER_51740 or dwd:DSCW_59070 or mfj:MFLOJ_02760 or sphd:HY78_26460 or mfj:MFLOJ_07270 or bcad:DBX24_08480 or mfj:MFLOJ_50740.
- Dodecanoyl-ACP + Malonyl-acyl-carrierprotein- ⇌ CO2 + 3-oxotetradecanoyl-acp + ACP in the cytosol. Beta-Ketoacyl-Acp Synthetase (EC 2.3.1.179, 2.3.1.180, 2.3.1.41), encoded by fjo:Fjoh_4313 or salu:DC74_5495 or pfla:Pflav_056890 or toq:HCG51_04705 or mfj:MFLOJ_51490 or cdx:CDES_11295 or msm:MSMEG_1204 or mtj:J112_20430.
- HMA + NADP ⇌ 3-oxotetradecanoyl-acp + NADPH in the cytosol. 3-Oxo-Meristoyl-[Acyl-Carrier Protein] Reductase (EC 1.1.1.100, 2.3.1.85, 2.3.1.86), encoded by mfj:MFLOJ_49820 or lcv:FBA2_05595 or mfj:MFLOJ_33390 or brw:GOP56_10450 or cthm:CFE_0983 or cte:CT2116 or mmal:CKJ54_06915 or mfj:MFLOJ_33560 or sma:SAVERM_7259 or frp:AX769_07295 or mauu:NCTC10437_04370 or mfj:MFLOJ_40800 or tpx:Turpa_2755 or rrz:CS378_14535 or bja:bll1230 or mav:MAV_2549 or mfj:MFLOJ_45340 or mmal:CKJ54_08635 or mfj:MFLOJ_55060 or mpk:VL20_3346 or mkn:MKAN_15770 or amn:RAM_07280 or mgi:Mflv_2071 or dwd:DSCW_59060 or vga:BSQ33_14210 or achb:DVB37_15035 or mdu:MDUV_31390 or mfj:MFLOJ_30620 or ndk:I601_0570 or aba:Acid345_0265 or shum:STHU_23310 or mfj:MFLOJ_51490 or sacg:FDZ84_06455 or cdx:CDES_11295 or mfj:MFLOJ_21460 or mfj:MFLOJ_23730 or pmad:BAY61_15975 or mmal:CKJ54_09310 or apre:CNX65_20595 or nag:AArcMg_0838 or kal:KALB_2185 or amd:AMED_4941 or mno:Mnod_3437 or mpa:MAP_0603 or mix:AB663_001030 or dgo:DGo_CA1162 or rer:RER_51740 or dwd:DSCW_59070 or mfj:MFLOJ_02760 or sphd:HY78_26460 or mfj:MFLOJ_07270 or bcad:DBX24_08480 or mfj:MFLOJ_50740.
- Hexanoyl-ACP + H+ + Malonyl-acyl-carrierprotein- ⇌ CO2 + 3-oxooctanoyl-acp + ACP in the cytosol. 3-oxo-octanoyl-[acyl-carrier protein] synthase (EC 2.3.1.179, 2.3.1.180, 2.3.1.41), encoded by fjo:Fjoh_4313 or salu:DC74_5495 or pfla:Pflav_056890 or toq:HCG51_04705 or mfj:MFLOJ_51490 or cdx:CDES_11295 or msm:MSMEG_1204 or mtj:J112_20430.
- (R)-3-Hydroxyoctanoyl-[acyl-carrier protein] + NADP ⇌ 3-oxooctanoyl-acp + NADPH + H+ in the cytosol. (3R)-3-Hydroxyoctanoyl-[acyl-carrier-protein]:NADP+ oxidoreductase (EC 1.1.1.100, 2.3.1.85, 2.3.1.86), encoded by mfj:MFLOJ_49820 or lcv:FBA2_05595 or mfj:MFLOJ_33390 or brw:GOP56_10450 or cthm:CFE_0983 or cte:CT2116 or mmal:CKJ54_06915 or mfj:MFLOJ_33560 or sma:SAVERM_7259 or frp:AX769_07295 or mauu:NCTC10437_04370 or mfj:MFLOJ_40800 or tpx:Turpa_2755 or rrz:CS378_14535 or bja:bll1230 or mav:MAV_2549 or mfj:MFLOJ_45340 or mmal:CKJ54_08635 or mfj:MFLOJ_55060 or mpk:VL20_3346 or mkn:MKAN_15770 or amn:RAM_07280 or mgi:Mflv_2071 or dwd:DSCW_59060 or vga:BSQ33_14210 or achb:DVB37_15035 or mdu:MDUV_31390 or mfj:MFLOJ_30620 or ndk:I601_0570 or aba:Acid345_0265 or shum:STHU_23310 or mfj:MFLOJ_51490 or sacg:FDZ84_06455 or cdx:CDES_11295 or mfj:MFLOJ_21460 or mfj:MFLOJ_23730 or pmad:BAY61_15975 or mmal:CKJ54_09310 or apre:CNX65_20595 or nag:AArcMg_0838 or kal:KALB_2185 or amd:AMED_4941 or mno:Mnod_3437 or mpa:MAP_0603 or mix:AB663_001030 or dgo:DGo_CA1162 or rer:RER_51740 or dwd:DSCW_59070 or mfj:MFLOJ_02760 or sphd:HY78_26460 or mfj:MFLOJ_07270 or bcad:DBX24_08480 or mfj:MFLOJ_50740.
- Acetyl-ACP + Malonyl-acyl-carrierprotein- ⇌ CO2 + Acetoacetyl-ACP + ACP in the cytosol. Acetoacetyl-[Acyl-Carrier Protein] Synthase (EC 2.3.1.179, 2.3.1.180, 2.3.1.41), encoded by fjo:Fjoh_4313 or salu:DC74_5495 or pfla:Pflav_056890 or toq:HCG51_04705 or mfj:MFLOJ_51490 or cdx:CDES_11295 or msm:MSMEG_1204 or mtj:J112_20430.
- (R)-3-Hydroxybutanoyl-[acyl-carrier protein] + NADP ⇌ Acetoacetyl-ACP + NADPH in the cytosol. (3R)-3-Hydroxybutanoyl-[acyl-carrier protein]:NADP+ oxidoreductase (EC 1.1.1.100, 2.3.1.85, 2.3.1.86), encoded by mfj:MFLOJ_49820 or lcv:FBA2_05595 or mfj:MFLOJ_33390 or brw:GOP56_10450 or cthm:CFE_0983 or cte:CT2116 or mmal:CKJ54_06915 or mfj:MFLOJ_33560 or sma:SAVERM_7259 or frp:AX769_07295 or mauu:NCTC10437_04370 or mfj:MFLOJ_40800 or tpx:Turpa_2755 or rrz:CS378_14535 or bja:bll1230 or mav:MAV_2549 or mfj:MFLOJ_45340 or mmal:CKJ54_08635 or mfj:MFLOJ_55060 or mpk:VL20_3346 or mkn:MKAN_15770 or amn:RAM_07280 or mgi:Mflv_2071 or dwd:DSCW_59060 or vga:BSQ33_14210 or achb:DVB37_15035 or mdu:MDUV_31390 or mfj:MFLOJ_30620 or ndk:I601_0570 or aba:Acid345_0265 or shum:STHU_23310 or mfj:MFLOJ_51490 or sacg:FDZ84_06455 or cdx:CDES_11295 or mfj:MFLOJ_21460 or mfj:MFLOJ_23730 or pmad:BAY61_15975 or mmal:CKJ54_09310 or apre:CNX65_20595 or nag:AArcMg_0838 or kal:KALB_2185 or amd:AMED_4941 or mno:Mnod_3437 or mpa:MAP_0603 or mix:AB663_001030 or dgo:DGo_CA1162 or rer:RER_51740 or dwd:DSCW_59070 or mfj:MFLOJ_02760 or sphd:HY78_26460 or mfj:MFLOJ_07270 or bcad:DBX24_08480 or mfj:MFLOJ_50740.
- Decanoyl-ACP + Malonyl-acyl-carrierprotein- ⇌ CO2 + 3-oxododecanoyl-acp + ACP in the cytosol. 3-oxo-dodecanoyl-[acyl-carrier protein] synthase (EC 2.3.1.179, 2.3.1.180, 2.3.1.41), encoded by fjo:Fjoh_4313 or salu:DC74_5495 or pfla:Pflav_056890 or toq:HCG51_04705 or mfj:MFLOJ_51490 or cdx:CDES_11295 or msm:MSMEG_1204 or mtj:J112_20430.
- D-3-Hydroxydodecanoyl-[acp] + NADP ⇌ 3-oxododecanoyl-acp + NADPH in the cytosol. 3-Oxo-Dodecanoyl-[Acyl-Carrier Protein] Reductase (EC 1.1.1.100, 2.3.1.85, 2.3.1.86), encoded by mfj:MFLOJ_49820 or lcv:FBA2_05595 or mfj:MFLOJ_33390 or brw:GOP56_10450 or cthm:CFE_0983 or cte:CT2116 or mmal:CKJ54_06915 or mfj:MFLOJ_33560 or sma:SAVERM_7259 or frp:AX769_07295 or mauu:NCTC10437_04370 or mfj:MFLOJ_40800 or tpx:Turpa_2755 or rrz:CS378_14535 or bja:bll1230 or mav:MAV_2549 or mfj:MFLOJ_45340 or mmal:CKJ54_08635 or mfj:MFLOJ_55060 or mpk:VL20_3346 or mkn:MKAN_15770 or amn:RAM_07280 or mgi:Mflv_2071 or dwd:DSCW_59060 or vga:BSQ33_14210 or achb:DVB37_15035 or mdu:MDUV_31390 or mfj:MFLOJ_30620 or lkm:EFP84_19320 or ndk:I601_0570 or aba:Acid345_0265 or shum:STHU_23310 or mfj:MFLOJ_51490 or sacg:FDZ84_06455 or cdx:CDES_11295 or mfj:MFLOJ_21460 or mfj:MFLOJ_23730 or pmad:BAY61_15975 or mmal:CKJ54_09310 or apre:CNX65_20595 or nag:AArcMg_0838 or kal:KALB_2185 or amd:AMED_4941 or mno:Mnod_3437 or mpa:MAP_0603 or mix:AB663_001030 or dgo:DGo_CA1162 or rer:RER_51740 or dwd:DSCW_59070 or mfj:MFLOJ_02760 or sphd:HY78_26460 or mfj:MFLOJ_07270 or bcad:DBX24_08480 or mfj:MFLOJ_50740.
- hexadecanoyl-acp + H+ + Malonyl-acyl-carrierprotein- ⇌ 3-Oxostearoyl-[acp] + CO2 + ACP in the cytosol. 3-Oxoacyl-[Acyl-Carrier-Protein] Synthase Homolog (EC 2.3.1.-, 2.3.1.179, 2.3.1.41), encoded by fjo:Fjoh_4313 or salu:DC74_5495 or pfla:Pflav_056890 or toq:HCG51_04705 or mfj:MFLOJ_51490 or cdx:CDES_11295 or msm:MSMEG_1204 or mtj:J112_20430.
- H2O + Octanoyl-ACP ⇌ octanoate + H+ + ACP in the cytosol. Fatty-Acyl-Acp Hydrolase (N-C8:0) (EC 3.1.2.-, 3.1.2.14), encoded by vma:VAB18032_22165 or dba:Dbac_2031.
- H2O + Decanoyl-ACP ⇌ Decanoate + H+ + ACP in the cytosol. Fatty-Acyl-Acp Hydrolase (N-C10:0) (EC 3.1.2.-, 3.1.2.14), encoded by vma:VAB18032_22165 or dba:Dbac_2031.
- H2O + Dodecanoyl-ACP ⇌ ddca + H+ + ACP in the cytosol. 3.1.2.21-RXN (EC 3.1.2.14), encoded by vma:VAB18032_22165 or dba:Dbac_2031.
- Acetyl-CoA + ACP ⇌ CoA + Acetyl-ACP in the cytosol. 3-oxoacyl-[acyl-carrier-protein] synthase III, beta-ketoacyl-ACP synthase III / 3-ketoacyl-acyl carrier protein synthase III (KAS III) (EC 2.3.1.179, 2.3.1.180, 2.3.1.38), encoded by lkm:EFP84_19320 or mfj:MFLOJ_51490 or cdx:CDES_11295.
- CoA + Palmitate + ATP → AMP + PPi + H+ + Palmitoyl-CoA in the cytosol. Acyl-Coenzyme A Ligase (EC 6.2.1.3), encoded by mdx:BTO20_28295 or mmi:MMAR_1948 or acj:ACAM_1430 or nbe:Back2_20500 or scya:EJ357_40100 or mfj:MFLOJ_45380 or rpa:RPA0464 or amd:AMED_7197 or bmet:BMMGA3_02465 or vpn:A21D_02482 or bbh:BN112_2778 or kal:KALB_7823 or sci:B446_03290 or mpa:MAP_3601 or byi:BYI23_D008620 or aoi:AORI_6599 or mshg:MSG_00411 or mshg:MSG_00399 or tpr:Tpau_1864 or bmal:DM55_4795 or azm:DM194_20050 or ssal:SPISAL_07315 or nah:F5544_19270 or mfj:MFLOJ_50670 or aer:AERYTH_02010 or mit:OCO_13270 or cai:Caci_4379 or bxe:Bxe_C0867 or rpa:RPA3465 or salf:SMD44_04790 or rme:Rmet_2525 or mfj:MFLOJ_07040 or halm:FCF25_08255 or bfz:BAU07_12970 or atm:ANT_28660 or noa:BKM31_38250 or mnv:MNVI_19610 or nno:NONO_c38320 or rca:Rcas_1775 or asoc:CB4_02826 or rop:ROP_23640 or pdr:H681_12310 or bsol:FSW04_11620 or mit:OCO_13780 or pset:THL1_3625 or kyr:CVV65_02655 or ccz:CCALI_01952 or mgi:Mflv_0027 or mfj:MFLOJ_55440 or reb:XU06_31855 or dgi:Desgi_1141 or bli:BL01325 or tts:Ththe16_1441 or mfj:MFLOJ_42870 or mfj:MFLOJ_01350.
- ATP + Acetyl-CoA + H2CO3 → ADP + Phosphate + H+ + Malonyl-CoA in the cytosol. ACCOACr (EC 6.4.1.2), encoded by mfj:MFLOJ_51820 or mfj:MFLOJ_00440 or mtf:TBFG_13247 or rbm:TEF_07015 or pleo:OHA_1_02953 or mfj:MFLOJ_22360 or esj:SJ05684_b54500.
- (R)-3-Hydroxyoctanoyl-[acyl-carrier protein] ⇌ H2O + (2E)-Octenoyl-[acp] in the cytosol. Fatty-Acid Synthase (EC 2.3.1.85, 2.3.1.86, 4.2.1.58), encoded by lkm:EFP84_19320 or mfj:MFLOJ_51490 or cdx:CDES_11295.
- (2E)-Octenoyl-[acp] + NADPH + H+ ⇌ NADP + Octanoyl-ACP in the cytosol. Enoyl-[Acyl-Carrier-Protein] Reductase (Nadph) (N-C8:0) (EC 1.3.1.10, 1.3.1.39, 2.3.1.85), encoded by lkm:EFP84_19320 or caba:SBC2_30110.
- NAD + Octanoyl-ACP ⇌ NADH + H+ + (2E)-Octenoyl-[acp] in the cytosol. Trans Oct-2-Enoyl-[Acp] Reductase (EC 1.3.1.9, 2.3.1.86), encoded by mfj:MFLOJ_51490 or cdx:CDES_11295 or mfj:MFLOJ_04620 or baco:OXB_1206 or caba:SBC2_30110.
- D-3-Hydroxyhexanoyl-[acp] ⇌ (2E)-Hexenoyl-[acp] + H2O in the cytosol. Fatty-Acid Synthase (EC 2.3.1.85, 2.3.1.86, 4.2.1.58), encoded by lkm:EFP84_19320 or mfj:MFLOJ_51490 or cdx:CDES_11295.
- NADPH + H+ + (2E)-Hexenoyl-[acp] ⇌ NADP + Hexanoyl-ACP in the cytosol. Enoyl-[Acyl-Carrier-Protein] Reductase (Nadph) (N-C6:0) (EC 1.3.1.10, 1.3.1.39, 2.3.1.85), encoded by lkm:EFP84_19320 or caba:SBC2_30110.
- NAD + Hexanoyl-ACP ⇌ NADH + H+ + (2E)-Hexenoyl-[acp] in the cytosol. Trans Hex-2-Enoyl-[Acp]-Reductase (EC 1.3.1.9, 2.3.1.86), encoded by mfj:MFLOJ_51490 or cdx:CDES_11295 or mfj:MFLOJ_04620 or baco:OXB_1206 or caba:SBC2_30110.
- (R)-3-Hydroxydecanoyl-[acyl-carrier protein] ⇌ (2E)-Decenoyl-[acp] + H2O + H+ in the cytosol. Fatty-Acid Synthase (EC 2.3.1.85, 2.3.1.86, 4.2.1.58), encoded by lkm:EFP84_19320 or mfj:MFLOJ_51490 or cdx:CDES_11295.
- NADPH + 2 H+ + (2E)-Decenoyl-[acp] ⇌ NADP + Decanoyl-ACP in the cytosol. Enoyl-[Acyl-Carrier-Protein] Reductase (Nadph) (N-C10:0) (EC 1.3.1.10, 2.3.1.85), encoded by lkm:EFP84_19320 or caba:SBC2_30110.
- NAD + Decanoyl-ACP ⇌ NADH + 2 H+ + (2E)-Decenoyl-[acp] in the cytosol. 2enoyl-acp reductase (c10:0) (EC 1.3.1.9, 2.3.1.86), encoded by mfj:MFLOJ_51490 or cdx:CDES_11295 or mfj:MFLOJ_04620 or baco:OXB_1206 or caba:SBC2_30110.
- (R)-3-Hydroxybutanoyl-[acyl-carrier protein] ⇌ H2O + But-2-enoyl-[acyl-carrier protein] in the cytosol. Crotonoyl-[Acyl-Carrier-Protein] Hydratase (EC 4.2.1.58), encoded by lkm:EFP84_19320 or mfj:MFLOJ_51490 or cdx:CDES_11295.
- But-2-enoyl-[acyl-carrier protein] + NADPH + 2 H+ ⇌ NADP + Butyryl-ACP in the cytosol. Enoyl-[Acyl-Carrier-Protein] Reductase (Nadph) (N-C4:0) (EC 1.3.1.10), encoded by lkm:EFP84_19320 or caba:SBC2_30110.
- NAD + Butyryl-ACP ⇌ NADH + 2 H+ + But-2-enoyl-[acyl-carrier protein] in the cytosol. 2enoyl-acp reductase (c4:0) (EC 1.3.1.9, 2.3.1.86), encoded by mfj:MFLOJ_51490 or cdx:CDES_11295 or mfj:MFLOJ_04620 or baco:OXB_1206 or caba:SBC2_30110.
- D-3-Hydroxydodecanoyl-[acp] ⇌ (2E)-Dodecenoyl-[acp] + H2O in the cytosol. Fatty-Acid Synthase (EC 2.3.1.85, 2.3.1.86, 4.2.1.58), encoded by lkm:EFP84_19320 or mfj:MFLOJ_51490 or cdx:CDES_11295.
- NADPH + 2 H+ + (2E)-Dodecenoyl-[acp] ⇌ NADP + Dodecanoyl-ACP in the cytosol. Enoyl-[Acyl-Carrier-Protein] Reductase (Nadph) (N-C12:0) (EC 1.3.1.10, 1.3.1.39, 2.3.1.85), encoded by lkm:EFP84_19320 or caba:SBC2_30110.
- NAD + Dodecanoyl-ACP ⇌ NADH + 2 H+ + (2E)-Dodecenoyl-[acp] in the cytosol. Trans Dodec-2-Enoyl-[Acp] Reductase (EC 1.3.1.9, 2.3.1.86), encoded by mfj:MFLOJ_51490 or cdx:CDES_11295 or mfj:MFLOJ_04620 or baco:OXB_1206 or caba:SBC2_30110.
- HMA ⇌ (2E)-Tetradecenoyl-[acp] + H2O in the cytosol. Fatty-Acid Synthase (EC 2.3.1.85, 2.3.1.86, 4.2.1.59), encoded by lkm:EFP84_19320 or mfj:MFLOJ_51490 or cdx:CDES_11295.
- NADP + Myristoyl-ACP ⇌ NADPH + 2 H+ + (2E)-Tetradecenoyl-[acp] in the cytosol. C-acyltransferase(decarboxylating, oxoacyl- and enoyl-reducing and (EC 1.3.1.10, 2.3.1.85), encoded by lkm:EFP84_19320 or caba:SBC2_30110.
- NAD + Myristoyl-ACP ⇌ NADH + 2 H+ + (2E)-Tetradecenoyl-[acp] in the cytosol. C-acyltransferase(decarboxylating, oxoacyl- and enoyl-reducing) (EC 1.3.1.9, 2.3.1.86), encoded by mfj:MFLOJ_51490 or cdx:CDES_11295 or mfj:MFLOJ_04620 or baco:OXB_1206 or caba:SBC2_30110.
- 2 H+ + R-3-hydroxypalmitoyl-acyl-carrierprotein- ⇌ H2O + (2E)-Hexadecenoyl-[acp] in the cytosol. Fatty-Acid Synthase (EC 2.3.1.85, 2.3.1.86, 4.2.1.61), encoded by lkm:EFP84_19320 or mfj:MFLOJ_51490 or cdx:CDES_11295.
- (2E)-Hexadecenoyl-[acp] + NADPH + H+ ⇌ NADP + hexadecanoyl-acp in the cytosol. Hexadecanoyl-[Acyl-Carrier Protein:Malonyl-Coa (EC 1.3.1.10, 2.3.1.85), encoded by lkm:EFP84_19320 or caba:SBC2_30110.
- NAD + hexadecanoyl-acp ⇌ NADH + H+ + (2E)-Hexadecenoyl-[acp] in the cytosol. 2enoyl-acp reductase (c16:0) (EC 1.3.1.9, 2.3.1.86), encoded by mfj:MFLOJ_51490 or cdx:CDES_11295 or mfj:MFLOJ_04620 or baco:OXB_1206 or caba:SBC2_30110.

Genes: mfj:MFLOJ_49820, lcv:FBA2_05595, mfj:MFLOJ_33390, brw:GOP56_10450, cthm:CFE_0983, cte:CT2116, mmal:CKJ54_06915, mfj:MFLOJ_33560, sma:SAVERM_7259, frp:AX769_07295, mauu:NCTC10437_04370, mfj:MFLOJ_40800, tpx:Turpa_2755, rrz:CS378_14535, bja:bll1230, mav:MAV_2549, mfj:MFLOJ_45340, mmal:CKJ54_08635, mfj:MFLOJ_55060, mpk:VL20_3346, mkn:MKAN_15770, amn:RAM_07280, mgi:Mflv_2071, dwd:DSCW_59060, vga:BSQ33_14210, achb:DVB37_15035, mdu:MDUV_31390, mfj:MFLOJ_30620, ndk:I601_0570, aba:Acid345_0265, shum:STHU_23310, mfj:MFLOJ_51490, sacg:FDZ84_06455, cdx:CDES_11295, mfj:MFLOJ_21460, mfj:MFLOJ_23730, pmad:BAY61_15975, mmal:CKJ54_09310, apre:CNX65_20595, nag:AArcMg_0838, kal:KALB_2185, amd:AMED_4941, mno:Mnod_3437, mpa:MAP_0603, mix:AB663_001030, dgo:DGo_CA1162, rer:RER_51740, dwd:DSCW_59070, mfj:MFLOJ_02760, sphd:HY78_26460, mfj:MFLOJ_07270, bcad:DBX24_08480, mfj:MFLOJ_50740, lkm:EFP84_19320, mdx:BTO20_28295, mmi:MMAR_1948, acj:ACAM_1430, nbe:Back2_20500, scya:EJ357_40100, mfj:MFLOJ_45380, rpa:RPA0464, amd:AMED_7197, bmet:BMMGA3_02465, vpn:A21D_02482, bbh:BN112_2778, kal:KALB_7823, sci:B446_03290, mpa:MAP_3601, byi:BYI23_D008620, aoi:AORI_6599, mshg:MSG_00411, mshg:MSG_00399, tpr:Tpau_1864, bmal:DM55_4795, azm:DM194_20050, ssal:SPISAL_07315, nah:F5544_19270, mfj:MFLOJ_50670, aer:AERYTH_02010, mit:OCO_13270, cai:Caci_4379, bxe:Bxe_C0867, rpa:RPA3465, salf:SMD44_04790, rme:Rmet_2525, mfj:MFLOJ_07040, halm:FCF25_08255, bfz:BAU07_12970, atm:ANT_28660, noa:BKM31_38250, mnv:MNVI_19610, nno:NONO_c38320, rca:Rcas_1775, asoc:CB4_02826, rop:ROP_23640, pdr:H681_12310, bsol:FSW04_11620, mit:OCO_13780, pset:THL1_3625, kyr:CVV65_02655, ccz:CCALI_01952, mgi:Mflv_0027, mfj:MFLOJ_55440, reb:XU06_31855, dgi:Desgi_1141, bli:BL01325, tts:Ththe16_1441, mfj:MFLOJ_42870, mfj:MFLOJ_01350, mfj:MFLOJ_00480, mfj:MFLOJ_26140, fjo:Fjoh_4313, salu:DC74_5495, pfla:Pflav_056890, toq:HCG51_04705, msm:MSMEG_1204, mtj:J112_20430, vma:VAB18032_22165, dba:Dbac_2031, mfj:MFLOJ_51820, mfj:MFLOJ_00440, mtf:TBFG_13247, rbm:TEF_07015, pleo:OHA_1_02953, mfj:MFLOJ_22360, esj:SJ05684_b54500, caba:SBC2_30110, mfj:MFLOJ_04620, baco:OXB_1206